SRR9220114.asm1 (Gibbons-Lab/2021_microbiome_course_data): Alternate Carbon Metabolism (part 2 of 2)
Organism: an organism or community that the file does not name
208 reactions and 243 genes.
The model file names no subsystems; reactions are grouped by the subsystem or pathway that their identifiers have in BiGG, VMH, KEGG or MetaCyc, so a group may be only a fragment of its pathway.

106. L-ribulose-phosphate 4-epimerase (RBP4E), EC 5.1.3.4
   L-Ribulose 5-phosphate <-> D-Xylulose 5-phosphate  (cytosol)
   Genes: k141_190_43 or k141_28_6 or k141_290_22 or k141_342_50

107. L-ascorbate 6-phosphate lactonase (ASCBPL), EC 3.1.1.-
   L-ascorbate-6-phosphate + H2O -> 3-keto-L-gulonate-6-phosphate + H+  (cytosol)
   Genes: k141_28_12

108. 3-keto-L-gulonate 6-phosphate decarboxylase (KG6PDC), EC 4.1.1.85
   3-keto-L-gulonate-6-phosphate + H+ -> CO2 + L-Xylulose 5-phosphate  (cytosol)
   Genes: k141_28_8 or k141_290_24

109. L-xylulose 5-phosphate 3-epimerase (X5PL3E), EC 5.-.-.-, 5.1.3.22
   L-Xylulose 5-phosphate -> L-Ribulose 5-phosphate  (cytosol)
   Genes: k141_28_7 or k141_290_23

110. 6-phospho-beta-glucosidase (BGLA1)
   6-Phospho-beta-D-glucosyl-(1,4)-D-glucose + H2O -> D-Glucose 6-phosphate + D-Glucose  (cytosol)
   Genes: k141_145_24 or k141_215_24 or k141_42_42 or k141_74_55

111. 3,5-cyclic-nucleotide phosphodiesterase (CDGUNPD)
   Cyclic diguanosine monophosphate + H2O -> 5-Phosphoguanylyl(3->5)guanosine + H+  (cytosol)
   Genes: k141_147_46 or k141_150_30 or k141_156_21 or k141_240_11 or k141_261_13 or k141_314_32 or k141_323_5 or k141_323_9 or k141_42_138

112. Cinnamate dioxygenase (CINNDO), EC 1.14.12.19
   Trans-Cinnamate + H+ + Nicotinamide adenine dinucleotide - reduced + O2 -> Cis-3-(3-carboxyethenyl)-3,5-cyclohexadiene-1,2-diol + Nicotinamide adenine dinucleotide  (cytosol)
   Genes: k141_321_17 and k141_321_18 and k141_321_19 and k141_321_21

113. 2,3-dihydroxycinnamate dehydrogenase (DHCIND), EC 1.3.1.87
   Cis-3-(3-carboxyethenyl)-3,5-cyclohexadiene-1,2-diol + Nicotinamide adenine dinucleotide -> 2,3-dihydroxicinnamic acid + H+ + Nicotinamide adenine dinucleotide - reduced  (cytosol)
   Genes: k141_321_20

114. Cytidine hydrolase (CYTDH), EC 3.2.2.3, 3.2.2.8
   Cytidine + H2O -> Cytosine + D-Ribose  (cytosol)
   Genes: k141_227_30 or k141_308_15 or k141_342_81

115. 2,3-diaminopropionate amonnia lyase (DAPAL), EC 4.3.1.15
   2,3-diaminopropionate + H2O + H+ -> 2 Ammonium + Pyruvate  (cytosol)

116. Diacetylchitobiose-6-phosphate hydrolase (DC6PH)
   Diacetylchitobiose-6-phosphate + H2O -> N-Acetyl-D-glucosamine 6-phosphate + N-Acetyl-D-glucosamine  (cytosol)
   Genes: k141_42_42

117. 2,5-diketo-D-gluconate reductase (DKGLCNR1)
   2,5-diketo-D-gluconate + H+ + Nicotinamide adenine dinucleotide phosphate - reduced -> 2-Dehydro-L-gulonate + Nicotinamide adenine dinucleotide phosphate  (cytosol)
   Genes: k141_138_24 or k141_287_91

118. 2-Dehydro-L-gulonate reductase to gluconate (NADH) (2DGULRGx)
   2-Dehydro-L-gulonate + H+ + Nicotinamide adenine dinucleotide - reduced -> D-Gluconate + Nicotinamide adenine dinucleotide  (cytosol)
   Genes: k141_280_20

119. 2-Dehydro-L-gulonate reductase to gluconate (NADPH) (2DGULRGy)
   2-Dehydro-L-gulonate + H+ + Nicotinamide adenine dinucleotide phosphate - reduced -> D-Gluconate + Nicotinamide adenine dinucleotide phosphate  (cytosol)
   Genes: k141_280_20

120. 2-dehydro-L-gulonate reductase (NADH) (2DGULRx)
   2-Dehydro-L-gulonate + H+ + Nicotinamide adenine dinucleotide - reduced -> L-Idonate + Nicotinamide adenine dinucleotide  (cytosol)
   Genes: k141_280_20

121. 2-dehydro-L-gulonate reductase (NADPH) (2DGULRy)
   2-Dehydro-L-gulonate + H+ + Nicotinamide adenine dinucleotide phosphate - reduced -> L-Idonate + Nicotinamide adenine dinucleotide phosphate  (cytosol)
   Genes: k141_280_20

122. 2,5-diketo-D-gluconate reductase (NADH) (DKGLCNR2x)
   2,5-diketo-D-gluconate + H+ + Nicotinamide adenine dinucleotide - reduced -> 5-Dehydro-D-gluconate + Nicotinamide adenine dinucleotide  (cytosol)
   Genes: k141_280_20

123. 2,5-diketo-D-gluconate reductase (NADPH) (DKGLCNR2y), EC 1.1.1.215
   2,5-diketo-D-gluconate + H+ + Nicotinamide adenine dinucleotide phosphate - reduced -> 5-Dehydro-D-gluconate + Nicotinamide adenine dinucleotide phosphate  (cytosol)
   Genes: k141_280_20

124. Deoxyribokinase (DRBK), EC 2.7.1.15
   ATP + Deoxyribose -> 2-Deoxy-D-ribose 5-phosphate + ADP + H+  (cytosol)
   Genes: k141_243_26 or k141_65_6

125. Deoxyribose-phosphate aldolase (DRPA), EC 4.1.2.4
   2-Deoxy-D-ribose 5-phosphate -> Acetaldehyde + Glyceraldehyde 3-phosphate  (cytosol)
   Genes: k141_185_31

126. Phosphopentomutase 2 (deoxyribose) (PPM2), EC 5.4.2.7
   2-Deoxy-D-ribose 1-phosphate <-> 2-Deoxy-D-ribose 5-phosphate  (cytosol)
   Genes: k141_185_29

127. D(-)-tartrate dehydratase (DTARTD), EC 4.2.1.81
   D-tartrate -> H2O + Oxaloacetate  (cytosol)
   Genes: k141_140_41 or k141_207_1 or k141_74_112

128. D-fructose 1-phosphate phosphatase (F1PP)
   D-Fructose 1-phosphate + H2O -> D-Fructose + Phosphate  (cytosol)
   Genes: k141_150_106 or k141_229_12 or k141_264_76 or k141_74_34

129. L-fucose isomerase (FCI), EC 5.3.1.3
   L-Fucose <-> L-fuculose  (cytosol)
   Genes: k141_311_74

130. L-fuculokinase (FCLK), EC 2.7.1.51
   ATP + L-fuculose -> ADP + L-Fuculose 1-phosphate + H+  (cytosol)
   Genes: k141_311_73

131. Beta-fructofuranosidase (FFSD), EC 3.2.1.26
   H2O + Sucrose 6-phosphate -> D-Fructose + D-Glucose 6-phosphate  (cytosol)

132. Fructose-1-phosphate kinase (FRUK), EC 2.7.1.56
   ATP + D-Fructose 1-phosphate -> ADP + D-Fructose 1,6-bisphosphate + H+  (cytosol)
   Genes: k141_261_22

133. Glycerol-2-phosphate phosphatase (G2PP), EC 3.1.3.19
   Glycerol 2-phosphate + H2O -> Glycerol + Phosphate  (cytosol)
   Genes: k141_321_12

134. Glycerol 2-phosphate phosphatase (periplasmic) (G2PPpp), EC 3.1.3.19
   Glycerol 2-phosphate + H2O -> Glycerol + Phosphate  (periplasm)
   Genes: k141_291_35 or k141_82_17

135. Galactarate dehydratase (GALCTD), EC 4.2.1.42
   D-Galactarate -> 5-Dehydro-4-deoxy-D-glucarate + H2O  (cytosol)
   Genes: k141_266_30 or k141_4_66

136. 5-dehydro-4-deoxyglucarate aldolase (GLCRAL), EC 4.1.2.20
   5-Dehydro-4-deoxy-D-glucarate -> 2-Hydroxy-3-oxopropanoate + Pyruvate  (cytosol)
   Genes: k141_266_28

137. Hydroxypyruvate isomerase (HPYRI), EC 5.3.1.22
   Hydroxypyruvate <-> 2-Hydroxy-3-oxopropanoate  (cytosol)
   Genes: k141_299_6 or k141_74_81

138. Tartronate semialdehyde reductase (TRSARr), EC 1.1.1.60
   2-Hydroxy-3-oxopropanoate + H+ + Nicotinamide adenine dinucleotide - reduced <-> (R)-Glycerate + Nicotinamide adenine dinucleotide  (cytosol)
   Genes: k141_266_27 or k141_299_5

139. L-galactonate oxidoreductase (GALCTLO), EC 1.1.1.
   L-Galactonate + Nicotinamide adenine dinucleotide -> H+ + Nicotinamide adenine dinucleotide - reduced + D-Tagaturonate  (cytosol)
   Genes: k141_185_54

140. Glucuronate isomerase (D-galacturonate) (GUI2), EC 5.3.1.12
   D-Galacturonate <-> D-Tagaturonate  (cytosol)
   Genes: k141_285_6

141. Tagaturonate reductase (TAGURr), EC 1.1.1.58
   D-Altronate + Nicotinamide adenine dinucleotide <-> H+ + Nicotinamide adenine dinucleotide - reduced + D-Tagaturonate  (cytosol)
   Genes: k141_215_12

142. Galactonate dehydratase (GALCTND), EC 4.2.1.140, 4.2.1.6
   D-Galactonate -> 2-Dehydro-3-deoxy-D-galactonate + H2O  (cytosol)
   Genes: k141_229_17

143. 2-dehydro-3-deoxygalactonokinase (DDGALK), EC 2.7.1.178, 2.7.1.58
   2-Dehydro-3-deoxy-D-galactonate + ATP -> 2-Dehydro-3-deoxy-D-galactonate 6-phosphate + ADP + H+  (cytosol)
   Genes: k141_229_15

144. Aldose-1-epimerase (GALM2pp), EC 5.1.3.3
   Beta D-Galactose -> D-Galactose  (periplasm)
   Genes: k141_264_7

145. A-galactosidase (melibiose) (GALS3), EC 3.2.1.22
   H2O + Melibiose -> D-Galactose + D-Glucose  (cytosol)
   Genes: k141_140_43 or k141_264_72 or k141_295_13

146. Galactokinase (GALKr), EC 2.7.1.6
   ATP + D-Galactose <-> ADP + Alpha-D-Galactose 1-phosphate + H+  (cytosol)
   Genes: k141_240_47 or k141_264_8

147. Glucarate dehydratase (GLCRD), EC 4.2.1.40
   D-Glucarate -> 5-Dehydro-4-deoxy-D-glucarate + H2O  (cytosol)
   Genes: k141_311_88 or k141_311_89

148. Galactitol-1-phosphate dehydrogenase (GLTPD), EC 1.1.1.251
   Galactitol 1-phosphate + Nicotinamide adenine dinucleotide <-> H+ + Nicotinamide adenine dinucleotide - reduced + D-Tagatose 6-phosphate  (cytosol)
   Genes: k141_172_32 or k141_240_3 or k141_318_47 or k141_82_22

149. Phosphofructokinase (PFK_2), EC 2.7.1.11, 2.7.1.144, 2.7.1.56
   ATP + D-Tagatose 6-phosphate -> ADP + H+ + D-Tagatose 1,6-biphosphate  (cytosol)
   Genes: k141_246_2 or k141_42_31 or k141_4_18

150. Glycolate oxidase (GLYCTO2)
   Glycolate + Ubiquinone-8 -> Glyoxylate + Ubiquinol-8  (cytosol)
   Genes: k141_67_46 or (k141_67_44 and k141_67_45 and k141_67_46)

151. Glycolate oxidase (GLYCTO3)
   Glycolate + Menaquinone 8 -> Glyoxylate + Menaquinol 8  (cytosol)
   Genes: k141_67_46 or (k141_67_44 and k141_67_45 and k141_67_46)

152. Glycolate oxidase (GLYCTO4)
   2-Demethylmenaquinone 8 + Glycolate -> 2-Demethylmenaquinol 8 + Glyoxylate  (cytosol)
   Genes: k141_67_46 or (k141_67_44 and k141_67_45 and k141_67_46)

153. 3-phosphohydroxypyruvate phosphatase (HPYRP)
   3-Phosphohydroxypyruvate + H2O -> Hydroxypyruvate + Phosphate  (cytosol)
   Genes: k141_42_120

154. Hydroxypyruvate reductase (NADH) (HPYRRx), EC 1.1.1.26, 1.1.1.29, 1.1.1.81
   H+ + Hydroxypyruvate + Nicotinamide adenine dinucleotide - reduced -> (R)-Glycerate + Nicotinamide adenine dinucleotide  (cytosol)
   Genes: k141_145_14 or k141_279_4 or k141_280_20 or k141_284_111 or k141_311_62

155. Hydroxypyruvate reductase (NADPH) (HPYRRy), EC 1.1.1.79, 1.1.1.81
   H+ + Hydroxypyruvate + Nicotinamide adenine dinucleotide phosphate - reduced -> (R)-Glycerate + Nicotinamide adenine dinucleotide phosphate  (cytosol)
   Genes: k141_145_14 or k141_280_20 or k141_284_111

156. Myo-Inositol:oxygen oxidoreductase (INOSTO), EC 1.13.99.1
   Myo-Inositol + O2 <-> D-Glucuronate + H2O + H+  (cytosol)
   Genes: k141_190_154

157. Glucuronate isomerase (D-glucuronate) (GUI1), EC 5.3.1.12
   D-Glucuronate <-> D-Fructuronate  (cytosol)
   Genes: k141_285_6

158. Mannonate oxidoreductase (MANAO), EC 1.1.1.57
   D-Mannonate + Nicotinamide adenine dinucleotide <-> D-Fructuronate + H+ + Nicotinamide adenine dinucleotide - reduced  (cytosol)
   Genes: k141_215_39 or k141_265_13

159. B-galactosidase (LACZ), EC 3.2.1.108, 3.2.1.23
   H2O + Lactose -> D-Galactose + D-Glucose  (cytosol)
   Genes: k141_272_17 or k141_291_3 or k141_76_3

160. B-galactosidase (LACZpp), EC 3.2.1.108, 3.2.1.23
   H2O + Lactose -> D-Galactose + D-Glucose  (periplasm)
   Genes: k141_272_17

161. Lyxose isomerase (LYXI), EC 5.3.1.-
   L-Lyxose -> L-Xylulose  (cytosol)
   Genes: k141_4_4

162. L-xylulokinase (XYLK2), EC 2.7.1.53
   ATP + L-Xylulose -> ADP + H+ + L-Xylulose 5-phosphate  (cytosol)
   Genes: k141_290_25 or k141_342_48

163. Malate decarboxylating oxidoreductase (decarboxylating) (MALDDH), EC 1.1.1.83
   D-Malate + Nicotinamide adenine dinucleotide -> CO2 + Nicotinamide adenine dinucleotide - reduced + Pyruvate  (cytosol)
   Genes: k141_42_107

164. 2-O-alpha-mannosyl-6-phosphate-D-glycerate hydrolase (MANPGH), EC 3.2.1.170
   H2O + 2(alpha-D-Mannosyl-6-phosphate)-D-glycerate -> (R)-Glycerate + D-Mannose 6-phosphate  (cytosol)

165. Mannose 6-phosphate phosphatase (MN6PP)
   H2O + D-Mannose 6-phosphate -> D-Mannose + Phosphate  (cytosol)
   Genes: k141_229_12 or k141_264_76 or k141_42_35 or k141_78_58

166. Hexokinase (D-mannose:ATP) (HEX4), EC 2.7.1.1, 2.7.1.7
   ATP + D-Mannose -> ADP + H+ + D-Mannose 6-phosphate  (cytosol)
   Genes: k141_284_25 or k141_291_46

167. Phosphomannomutase (PMANM), EC 5.4.2.8
   D-Mannose 1-phosphate <-> D-Mannose 6-phosphate  (cytosol)
   Genes: k141_240_44 or k141_91_47

168. 1-O-Methyl-Beta-D-glucuronidase (METGLCUR)
   H2O + 1-O-methyl-Beta-D-glucuronate -> D-Glucuronate + Methanol  (cytosol)
   Genes: k141_293_81

169. Alcohol dehydrogenase (methanol) (ALCD1), EC 1.1.1.244
   Methanol + Nicotinamide adenine dinucleotide <-> Formaldehyde + H+ + Nicotinamide adenine dinucleotide - reduced  (cytosol)
   Genes: k141_290_11 or k141_291_15 or k141_42_40

170. D-mannonate hydrolyase (MNNH), EC 4.2.1.8
   D-Mannonate -> 2-Dehydro-3-deoxy-D-gluconate + H2O  (cytosol)
   Genes: k141_265_12

171. 2-Oxobutanoate formate lyase (OBTFL), EC 2.3.1.54
   2-Oxobutanoate + Coenzyme A -> Formate + Propanoyl-CoA  (cytosol)
   Genes: k141_153_15 or k141_245_6 or k141_321_60 or (k141_153_15 and k141_153_16) or (k141_153_16 and k141_4_56) or (k141_245_6 and k141_245_7) or (k141_245_7 and k141_266_19) or (k141_245_6 and k141_245_7 and k141_321_60)

172. Formyl-CoA Transferase (FORCT), EC 2.8.3.16
   Formyl-CoA(4-) + Oxalate <-> Formate + Oxalyl-CoA  (cytosol)
   Genes: k141_163_2

173. Oxalyl-CoA decarboxylase (OXCDC), EC 4.1.1.8
   H+ + Oxalyl-CoA -> CO2 + Formyl-CoA(4-)  (cytosol)
   Genes: k141_163_3

174. Ring 1,2-phenylacetyl-CoA epoxidase (NADPH) (PACCOAE)
   H+ + Nicotinamide adenine dinucleotide phosphate - reduced + O2 + Phenylacetyl-CoA -> H2O + Nicotinamide adenine dinucleotide phosphate + Ring 1,2-epoxyphenylacetyl-CoA  (cytosol)
   Genes: k141_264_129

175. Ring 1,2-epoxyphenylacetyl-CoA isomerase (oxepin-CoA forming) (REPHACCOAI)
   Ring 1,2-epoxyphenylacetyl-CoA <-> 2-oxepin-2(3H)-ylideneacetyl-CoA  (cytosol)
   Genes: k141_150_78

176. Oxepin-CoA hydrolase/ 3-oxo-5,6-dehydrosuberyl-CoA semialdehyde dehydrogenase (NADP+) (OXCOAHDH)
   2-oxepin-2(3H)-ylideneacetyl-CoA + 2 H2O + Nicotinamide adenine dinucleotide phosphate -> 3-oxo-5,6-dehydrosuberyl-CoA + 2 H+ + Nicotinamide adenine dinucleotide phosphate - reduced  (cytosol)

177. 3-oxo-5,6-dehydrosuberyl-CoA thiolase (OXDHCOAT), EC 2.3.1.223
   3-oxo-5,6-dehydrosuberyl-CoA + Coenzyme A -> 2,3-dehydroadipyl-CoA + Acetyl-CoA  (cytosol)
   Genes: k141_78_90 or (k141_150_78 and k141_78_90)

178. 2,3-dehydroadipyl-CoA hydratase (DHACOAH), EC 4.2.1.17
   2,3-dehydroadipyl-CoA + H2O <-> (3S)-3-Hydroxyadipyl-CoA  (cytosol)
   Genes: k141_150_157 or k141_342_75 or k141_78_91

179. Acetyl-CoA:acetoacetyl-CoA transferase (ACACCT), EC 2.8.3.8, 2.8.3.9
   Acetoacetate + Acetyl-CoA -> Acetoacetyl-CoA + Acetate  (cytosol)
   Genes: k141_293_2 or (k141_150_31 and k141_150_32)

180. Acetyl-CoA:hexanoate-CoA transferase (HXCT), EC 2.8.3.8
   Acetyl-CoA + Hexanoate (n-C6:0) -> Acetate + Hexanoyl-CoA (n-C6:0CoA)  (cytosol)
   Genes: k141_150_31 and k141_150_32

181. Phytase (periplasm) (PHYTSpp)
   6 H2O + Myo-Inositol hexakisphosphate -> Myo-Inositol + 6 Phosphate  (periplasm)
   Genes: k141_284_145

182. Propane-1,2-diol:NADP+ 1-oxidoreductase (PPDOy), EC 1.1.1
   H+ + D-Lactaldehyde + Nicotinamide adenine dinucleotide phosphate - reduced -> (R)-Propane-1,2-diol + Nicotinamide adenine dinucleotide phosphate  (cytosol)
   Genes: k141_138_24 or k141_58_5

183. Phenylpropanoate Dioxygenase (PPPNDO), EC 1.14.12.19
   H+ + Nicotinamide adenine dinucleotide - reduced + O2 + Phenylpropanoate -> Cis-3-(3-carboxyethyl)-3,5-cyclohexadiene-1,2-diol + Nicotinamide adenine dinucleotide  (cytosol)
   Genes: k141_321_17 and k141_321_18 and k141_321_19 and k141_321_21

184. 2,3-dihydroxyphenylpropionate dehydrogenase (DHPPD), EC 1.3.1.87
   Cis-3-(3-carboxyethyl)-3,5-cyclohexadiene-1,2-diol + Nicotinamide adenine dinucleotide -> 3-(2,3-Dihydroxyphenyl)propanoate + H+ + Nicotinamide adenine dinucleotide - reduced  (cytosol)
   Genes: k141_321_20

185. Ribose 5-phosphate phosphatase (R5PPpp)
   H2O + Alpha-D-Ribose 5-phosphate -> Phosphate + D-Ribose  (periplasm)
   Genes: k141_291_35 or k141_82_17

186. L-rhamnose isomerase (RMI), EC 5.3.1.14
   L-Rhamnose <-> L-Rhamnulose  (cytosol)
   Genes: k141_4_4

187. Rhamnulokinase (RMK), EC 2.7.1.5
   ATP + L-Rhamnulose -> ADP + H+ + L-Rhamnulose 1-phosphate  (cytosol)
   Genes: k141_4_5

188. Ribulose-5-Phosphate Phosphatase (RU5PP)
   H2O + D-Ribulose 5-phosphate -> Phosphate + D-Ribulose  (cytosol)
   Genes: k141_150_106

189. Sucrose hydrolyzing enzyme (SUCR), EC 2.4.1.10, 2.4.1.4, 2.4.1.9, 3.2.1.10, 3.2.1.20, 3.2.1.26, 3.2.1.48
   H2O + Sucrose -> D-Fructose + D-Glucose  (cytosol)
   Genes: k141_273_12

190. D Tagatose 1 phosphate kinase (TAG1PK)
   ATP + D-Tagatose-1-phosphate -> ADP + 3 H+ + D-Tagatose 1,6-biphosphate  (cytosol)
   Genes: k141_42_31

191. L(+)-tartrate dehydratase (TARTD), EC 4.2.1.32
   L-tartrate -> H2O + Oxaloacetate  (cytosol)
   Genes: k141_76_17 and k141_76_18

192. Taurine dioxygenase (TAUDO), EC 1.14.11.17
   2-Oxoglutarate + O2 + Taurine -> Aminoacetaldehyde + CO2 + H+ + Sulfite + Succinate  (cytosol)
   Genes: k141_291_23

193. Alpha,alpha-trehalase (periplasm) (TREHpp), EC 3.2.1.28
   H2O + Trehalose -> 2 D-Glucose  (periplasm)
   Genes: k141_179_19

194. UDP-N-acetyl-D-galactosamine pyrophosphohydrolase (periplasm) (UACGALPpp), EC 3.6.1.45
   H2O + UDP-N-acetyl-D-galactosamine -> N-Acetyl-D-galactosamine 1-phosphate + 2 H+ + UMP  (periplasm)
   Genes: k141_274_3

195. N-acetyl-D-galactosamine 1-phosphatase (periplasm) (ACGAL1PPpp), EC 3.1.3.10
   N-Acetyl-D-galactosamine 1-phosphate + H2O -> N-Acetyl-D-galactosamine + Phosphate  (periplasm)

196. UDP-N-acetyl-D-glucosamine pyrophosphohydrolase (periplasm) (UACGAMPpp), EC 3.6.1.45
   H2O + UDP-N-acetyl-D-glucosamine -> N-Acetyl-D-glucosamine 1-phosphate + 2 H+ + UMP  (periplasm)
   Genes: k141_274_3

197. UDPgalactose pyrophosphohydrolase (UDPGALPpp), EC 3.6.1.45
   H2O + UDPgalactose -> Alpha-D-Galactose 1-phosphate + 2 H+ + UMP  (periplasm)
   Genes: k141_274_3

198. D-galactose 1-phosphatase (GAL1PPpp), EC 3.1.3.94
   Alpha-D-Galactose 1-phosphate + H2O -> D-Galactose + Phosphate  (periplasm)
   Genes: k141_284_132

199. UDPglucose pyrophosphohydrolase (UDPGPpp), EC 3.6.1.45, 3.6.1.8, 3.6.1.9
   H2O + UDPglucose -> D-Glucose 1-phosphate + 2 H+ + UMP  (periplasm)
   Genes: k141_274_3

200. UDP-D-glucuronate pyrophosphohydrolase (periplasm) (UGLCURPpp)
   H2O + UDP-D-glucuronate -> D-Glucuronate 1-phosphate + 2 H+ + UMP  (periplasm)
   Genes: k141_274_3

201. Uridine hydrolase (URIH), EC 3.2.2.3
   H2O + Uridine -> D-Ribose + Uracil  (cytosol)
   Genes: k141_227_30 or k141_308_15 or k141_342_81

202. Acyl-CoA dehydrogenase (pentanoyl-CoA) (VCOAD)
   Flavin adenine dinucleotide oxidized + Pentanoyl-CoA <-> Flavin adenine dinucleotide reduced + Pent-2-enoyl-CoA  (cytosol)
   Genes: k141_287_80 or k141_342_72

203. Xylose isomerase (XYLI1), EC 5.3.1.5
   D-Xylose <-> D-Xylulose  (cytosol)
   Genes: k141_280_34

204. Xylulokinase (XYLK), EC 2.7.1.17
   ATP + D-Xylulose -> ADP + H+ + D-Xylulose 5-phosphate  (cytosol)
   Genes: k141_280_33 or k141_342_48

205. Gamma-glutamyl-gamma aminobutyric acid dehydrogenase (GGGABADr), EC 1.2.1.-
   Gamma-glutamyl-gamma-butyraldehyde + H2O + Nicotinamide adenine dinucleotide phosphate <-> Gamma-glutamyl-gamma aminobutyric acid + 2 H+ + Nicotinamide adenine dinucleotide phosphate - reduced  (cytosol)
   Genes: k141_314_51

206. Gamma-glutamyl-gamma-aminobutyric acid hydrolase (GGGABAH), EC 3.5.1.94
   Gamma-glutamyl-gamma aminobutyric acid + H2O -> 4-Aminobutanoate + L-Glutamate  (cytosol)
   Genes: k141_314_49

207. Gamma glutamyl putrescine synthase (GGPTRCS), EC 6.3.1.11
   ATP + L-Glutamate + Putrescine -> ADP + Gamma-glutamyl-putrescine + H+ + Phosphate  (cytosol)
   Genes: k141_314_48

208. Gamma glutamyl putrescine oxidase (GGPTRCO)
   Gamma-glutamyl-putrescine + H2O + O2 -> Gamma-glutamyl-gamma-butyraldehyde + Hydrogen peroxide + Ammonium  (cytosol)
   Genes: k141_314_52